# Cationic antimicrobial peptide (CAMP) resistance - Lactococcus lactis subsp. cremoris NZ9000
KEGG pathway lln01503
Organism: Lactococcus lactis subsp. cremoris NZ9000 (Prokaryotes > Bacteria > Bacilli > Lactococcus)
Genes are placed on KEGG's reference pathway by orthology. The organism may not use every step.
Class: Human Diseases > Drug resistance: antimicrobial

Interactions and regulation (reference wiring, genes placed by orthology)
  Key: -> activation, -| inhibition, => induced expression, =| repressed expression, --- binding, -+- dissociation, ..> indirect effect, -/- lost interaction, ... state change.
  LLNZ_06295 [dltD] --- LLNZ_06285 [dltB]
  LLNZ_06290 [dltC] --- D-Alanine

Genes
  LLNZ_12505: housekeeping protease [K04771; EC 3.4.21.107]
  LLNZ_02010: peptidyl-prolyl cis-trans isomerase, cyclophilin-type [K03767; EC 5.2.1.8]
  LLNZ_06280: D-alanine--poly(phosphoribitol) ligase subunit 1 [K03367; EC 6.1.1.13]
  LLNZ_06285: protein dltB (basic membrane protein) (BMP) [K03739]
  LLNZ_06290: D-alanine--poly(phosphoribitol) ligase subunit 2 [K14188; EC 6.1.1.13]
  LLNZ_06295: D-alanine transfer protein DltD [K03740]
